One subsystem of SRR9206184.asm1 (Gibbons-Lab/2021_microbiome_course_data), a genome-scale metabolic model of an organism or community that the file does not name: 47 reactions and 19 genes.
The model file names no subsystems; reactions are grouped by the subsystem or pathway that their identifiers have in BiGG, VMH, KEGG or MetaCyc, so a group may be only a fragment of its pathway.

reaction | equation | compartment | EC | gene rule | PMID
Adenylate kinase (Inorganic triphosphate) | AMP + Inorganic triphosphate ⇌ ADP + Diphosphate | cytosol | 2.7.4.3 | k141_109_112 | -
Adenylate kinase (Inorganic triphosphate) | AMP + Inorganic triphosphate ⇌ ADP + Diphosphate | cytosol | - | k141_109_112 | -
NCAIR synthetase and NCAIR mutase | 5-amino-1-(5-phospho-D-ribosyl)imidazole + ATP + Bicarbonate → 5-amino-1-(5-phospho-D-ribosyl)imidazole-4-carboxylate + ADP + H+ + Phosphate | cytosol | - | k141_34_3 | -
Aspartate carbamoyltransferase | L-Aspartate + Carbamoyl phosphate → N-Carbamoyl-L-aspartate + H+ + Phosphate | cytosol | - | k141_130_66 | -
ATP pyridoxal 5'-phosphotransferase | ATP + Pyridoxamine → ADP + Pyridoxamine 5'-phosphate + H+ | cytosol | - | k141_58_239 | -
DTTP cytidine 5'-phosphotransferase | Cytidine + DTTP ⇌ CMP + DTDP + H+ | cytosol | - | k141_107_80 | -
CMP deaminase | CMP + H2O + H+ → Ammonium + UMP | cytosol | 3.5.4.12 | k141_147_77 or k141_36_38 | -
CTP synthase  NH3 | ATP + Ammonium + UTP → ADP + CTP + 2 H+ + Phosphate | cytosol | 6.3.4.2 | k141_64_66 | -
Cytidine kinase (ATP) | ATP + Cytidine → ADP + CMP + H+ | cytosol | - | k141_107_80 | -
Cytidine kinase (GTP) | Cytidine + GTP → CMP + GDP + H+ | cytosol | - | k141_107_80 | -
Cytidylate kinase (dCMP,dGTP) | Cytidine + DGTP ⇌ CMP + DGDP + H+ | cytosol | - | k141_107_80 | -
DATP cytidine 5'-phosphotransferase | Cytidine + DATP → CMP + DADP + H+ | cytosol | - | k141_107_80 | -
DATP uridine 5'-phosphotransferase | DATP + Uridine → DADP + UMP + H+ | cytosol | - | k141_107_80 | -
DCTP cytidine 5'-phosphotransferase | Cytidine + DCTP → CMP + DCDP + H+ | cytosol | - | k141_107_80 | -
DGTP uridine 5'-phosphotransferase | DGTP + Uridine → DGDP + UMP + H+ | cytosol | - | k141_107_80 | -
Dihydoorotic acid dehydrogenase NAD | (S)-Dihydroorotate + NAD+ → H+ + NADH + Orotate | cytosol | - | k141_39_68 or (k141_22_73 and k141_22_74) | -
Deoxyribokinase | ATP + Deoxyribose → 2-Deoxy-D-ribose 5-phosphate + ADP + H+ | cytosol | - | k141_132_44 | -
DTTP uridine 5'-phosphotransferase | DTTP + Uridine → DTDP + UMP + H+ | cytosol | - | k141_107_80 | -
DUTP cytidine 5'-phosphotransferase | Cytidine + DUTP → CMP + DUDP + H+ | cytosol | - | k141_107_80 | -
DUTP uridine 5'-phosphotransferase | DUTP + Uridine → DUDP + UMP + H+ | cytosol | - | k141_107_80 | -
Glutamyl-tRNA synthetase | ATP + L-Glutamate + TRNA (Glu) → AMP + L-Glutamyl-tRNA(Glu) + Diphosphate | cytosol | - | k141_55_15 | -
5-Methylcytosine aminohydrolase | 5-Methylcytosine + H2O + H+ → Ammonium + Thymine | cytosol | 3.5.4.1 | k141_5_27 | -
Nucleoside triphosphate pyrophosphorylase (ditp) | DITP(4-) + H2O → DIMP C10H12N4O7P + Diphosphate + H+ | cytosol | - | k141_136_40 | -
Nucleoside triphosphate pyrophosphorylase (xtp) | H2O + XTP → Diphosphate + Xanthosine 5'-phosphate + H+ | cytosol | - | k141_136_40 | -
Nucleoside triphosphate pyrophosphorylase (dgtp) | DGTP + H2O → DGMP + Diphosphate + H+ | cytosol | - | k141_136_40 | -
Nucleoside triphosphate pyrophosphorylase (gtp) | GTP + H2O → GMP + Diphosphate + H+ | cytosol | - | k141_136_40 | -
Nucleoside triphosphate pyrophosphorylase (utp) | H2O + UTP → Diphosphate + UMP + H+ | cytosol | - | k141_136_40 | -
Nucleoside triphosphate pyrophosphorylase (itp) | H2O + ITP → IMP + Diphosphate + H+ | cytosol | - | k141_136_40 | -
Purine-nucleoside phosphorylase (Adenosine) | Adenosine + Phosphate ⇌ Adenine + Alpha-D-Ribose 1-phosphate | cytosol | - | k141_96_170 | -
Purine-nucleoside phosphorylase (Deoxyadenosine) | Deoxyadenosine + Phosphate ⇌ 2-Deoxy-D-ribose 1-phosphate + Adenine | cytosol | - | k141_96_170 | -
Deoxyuridine phosphorylase | Deoxyuridine + Phosphate ⇌ 2-Deoxy-D-ribose 1-phosphate + Uracil | cytosol | - | k141_96_170 | -
Purine-nucleoside phosphorylase (Deoxyguanosine) | Deoxyguanosine + Phosphate ⇌ 2-Deoxy-D-ribose 1-phosphate + Guanine | cytosol | - | k141_96_170 | -
Purine-nucleoside phosphorylase (Deoxyinosine) | Deoxyinosine + Phosphate ⇌ 2-Deoxy-D-ribose 1-phosphate + Hypoxanthine | cytosol | - | k141_96_170 | -
Purine-nucleoside phosphorylase (Inosine) | Inosine + Phosphate ⇌ Hypoxanthine + Alpha-D-Ribose 1-phosphate | cytosol | - | k141_96_170 | -
Purine-nucleoside phosphorylase (Xanthosine) | Phosphate + Xanthosine ⇌ Alpha-D-Ribose 1-phosphate + Xanthine | cytosol | - | k141_96_170 | -
Pyrimidine-nucleoside phosphorylase (cytosine) | Cytidine + Phosphate ⇌ Cytosine + Alpha-D-Ribose 1-phosphate | cytosol | - | - | -
Purine-nucleoside phosphorylase (Guanosine) | Guanosine + Phosphate → Guanine + Alpha-D-Ribose 1-phosphate | cytosol | - | k141_96_170 | -
Thymidine kinase (ATP:thymidine) | ATP + Thymidine → ADP + DTMP + H+ | cytosol | - | k141_35_86 | -
UTP cytidine 5'-phosphotransferase | Cytidine + UTP → CMP + UDP + H+ | cytosol | - | k141_107_80 | -
DCTP uridine 5'-phosphotransferase | DCTP + Uridine → DCDP + UMP + H+ | cytosol | - | k141_107_80 | -
UTP uridine 5'-phosphotransferase | Uridine + UTP → UDP + UMP + H+ | cytosol | - | k141_107_80 | -
Uridine kinase (ATP:Uridine) | ATP + Uridine → ADP + UMP + H+ | cytosol | - | k141_107_80 | -
Uridine kinase (GTP:Uridine) | GTP + Uridine → GDP + UMP + H+ | cytosol | - | k141_107_80 | -
Uridine kinase (ITP:Uridine) | ITP + Uridine → IDP + UMP + H+ | cytosol | - | k141_107_80 | -
ITP cytidine 5'-phosphotransferase | Cytidine + ITP → CMP + IDP + H+ | cytosol | - | k141_112_186 | -
Deoxyuridine kinase (ATP:Deoxyuridine) | ATP + Deoxyuridine → ADP + DUMP + H+ | cytosol | - | k141_35_86 | -
5'-nucleotidase (dUMP) | DUMP + H2O → Deoxyuridine + Phosphate | cytosol | - | k141_35_86 or k141_94_13 | -

Subsystem: Nucleotide Metabolism